# Biosynthesis of nucleotide sugars - Coriobacterium glomerans
KEGG pathway cgo01250
Organism: Coriobacterium glomerans (Prokaryotes > Bacteria > Actinomycetota > Coriobacterium)
Projected from a reference pathway through KEGG orthologs, so not all of it need apply to this organism.
Only part of this genome's gene assignments is listed here.
Class: Pathway map

UDP-MurNAc biosynthesis, Fru-6P => UDP-MurNAc (module M00995, complete in this genome):
1. D-Fructose 6-phosphate => D-Glucosamine 6-phosphate. L-Glutamine + D-Fructose 6-phosphate <=> L-Glutamate + D-Glucosamine 6-phosphate (R00768, EC 2.6.1.16). Catalysed by glutamine---fructose-6-phosphate transaminase (isomerizing): Corgl_0081.
2. D-Glucosamine 6-phosphate => alpha-D-Glucosamine 1-phosphate. alpha-D-Glucosamine 1-phosphate <=> D-Glucosamine 6-phosphate (R02060, EC 5.4.2.10). Catalysed by phosphoglucosamine mutase: Corgl_1425.
3. alpha-D-Glucosamine 1-phosphate => N-Acetyl-alpha-D-glucosamine 1-phosphate. Acetyl-CoA + alpha-D-Glucosamine 1-phosphate <=> CoA + N-Acetyl-alpha-D-glucosamine 1-phosphate (R05332, EC 2.3.1.157). Catalysed by bifunctional UDP-N-acetylglucosamine pyrophosphorylase / glucosamine-1-phosphate N-acetyltransferase: glucosamine-1-phosphate (Corgl_1735).
4. N-Acetyl-alpha-D-glucosamine 1-phosphate => UDP-N-acetyl-alpha-D-glucosamine. UTP + N-Acetyl-alpha-D-glucosamine 1-phosphate <=> Diphosphate + UDP-N-acetyl-alpha-D-glucosamine (R00416, EC 2.7.7.23). Catalysed by bifunctional UDP-N-acetylglucosamine pyrophosphorylase / glucosamine-1-phosphate N-acetyltransferase: glucosamine-1-phosphate.
5. UDP-N-acetyl-alpha-D-glucosamine => UDP-N-acetyl-3-(1-carboxyvinyl)-D-glucosamine. Phosphoenolpyruvate + UDP-N-acetyl-alpha-D-glucosamine <=> UDP-N-acetyl-3-(1-carboxyvinyl)-D-glucosamine + Orthophosphate (R00660, EC 2.5.1.7). Catalysed by UDP-N-acetylglucosamine 1-carboxyvinyltransferase: Corgl_0192.
6. UDP-N-acetyl-3-(1-carboxyvinyl)-D-glucosamine => UDP-N-acetylmuramate. UDP-N-acetylmuramate + NAD+ <=> UDP-N-acetyl-3-(1-carboxyvinyl)-D-glucosamine + NADH + H+ (R03191, EC 1.3.1.98). Catalysed by UDP-N-acetylmuramate dehydrogenase: Corgl_0210, Corgl_0763. Alternatively: UDP-N-acetylmuramate + NADP+ <=> UDP-N-acetyl-3-(1-carboxyvinyl)-D-glucosamine + NADPH + H+ (R03192, EC 1.3.1.98). Catalysed by UDP-N-acetylmuramate dehydrogenase: Corgl_0210, Corgl_0763.

dTDP-L-Rha biosynthesis, Glc-1P => dTDP-L-Rha (module M00793, complete in this genome):
1. D-Glucose 1-phosphate => dTDP-glucose. dTTP + D-Glucose 1-phosphate <=> Diphosphate + dTDP-glucose (R02328, EC 2.7.7.24). Catalysed by glucose-1-phosphate thymidylyltransferase: Corgl_1117.
2. dTDP-glucose => dTDP-4-oxo-6-deoxy-D-glucose. dTDP-glucose <=> dTDP-4-oxo-6-deoxy-D-glucose + H2O (R06513, EC 4.2.1.46). Catalysed by dTDP-glucose 4,6-dehydratase: Corgl_1116.
3. dTDP-4-oxo-6-deoxy-D-glucose <=> dTDP-4-dehydro-beta-L-rhamnose (R06514, EC 5.1.3.13). Catalysed by dTDP-4-dehydrorhamnose 3,5-epimerase/reductase: dTDP-4-dehydrorhamnose (Corgl_1115).
4. dTDP-4-dehydro-beta-L-rhamnose => dTDP-L-rhamnose. dTDP-L-rhamnose + NADP+ <=> dTDP-4-dehydro-beta-L-rhamnose + NADPH + H+ (R02777, EC 1.1.1.133). Catalysed by dTDP-4-dehydrorhamnose 3,5-epimerase/reductase: dTDP-4-dehydrorhamnose.

UDP-Glc biosynthesis, Glc => UDP-Glc (module M00549, complete in this genome):
1. alpha-D-Glucose => alpha-D-Glucose 6-phosphate. ATP + alpha-D-Glucose <=> ADP + alpha-D-Glucose 6-phosphate (R01786, EC 2.7.1.2). Catalysed by glucokinase: Corgl_1475, Corgl_1703.
2. alpha-D-Glucose 6-phosphate => D-Glucose 1-phosphate. D-Glucose 1-phosphate <=> alpha-D-Glucose 6-phosphate (R00959, EC 5.4.2.2). Catalysed by phosphoglucomutase: Corgl_0044, Corgl_1196.
3. D-Glucose 1-phosphate => UDP-glucose. UTP + D-Glucose 1-phosphate <=> Diphosphate + UDP-glucose (R00289, EC 2.7.7.9). Catalysed by UTP--glucose-1-phosphate uridylyltransferase: Corgl_1351.

UDP-Gal biosynthesis, Gal => UDP-Gal (module M00554, complete in this genome):
1. alpha-D-Galactose => alpha-D-Galactose 1-phosphate. ATP + alpha-D-Galactose <=> ADP + alpha-D-Galactose 1-phosphate (R01092, EC 2.7.1.6). Catalysed by galactokinase: Corgl_1763.
2. alpha-D-Galactose 1-phosphate => UDP-alpha-D-galactose. UDP-glucose + alpha-D-Galactose 1-phosphate <=> D-Glucose 1-phosphate + UDP-alpha-D-galactose (R00955, EC 2.7.7.12). Catalysed by UDPglucose--hexose-1-phosphate uridylyltransferase: Corgl_1764.

UDP-Galf biosynthesis, UDP-Glc => UDP-Galf (module M01004, complete in this genome):
1. UDP-glucose <=> UDP-alpha-D-galactose (R00291, EC 5.1.3.2). Catalysed by UDP-glucose 4-epimerase: Corgl_0205.
2. UDP-alpha-D-galactose <=> UDP-alpha-D-galactofuranose (R00505, EC 5.4.99.9). Catalysed by UDP-galactopyranose mutase: Corgl_0743.

GDP-Man biosynthesis, Fru-6P => GDP-Man (module M01000, partly present):
1. D-Fructose 6-phosphate <=> D-Mannose 6-phosphate. D-Mannose 6-phosphate <=> D-Fructose 6-phosphate (R00772, EC 5.3.1.8). Catalysed by mannose-6-phosphate isomerase: Corgl_1460.
2. D-Mannose 6-phosphate => D-Mannose 1-phosphate. Reaction R01818.
3. D-Mannose 1-phosphate => GDP-mannose. GTP + D-Mannose 1-phosphate <=> Diphosphate + GDP-mannose (R00885, EC 2.7.7.13). Catalysed by mannose-1-phosphate guanylyltransferase: Corgl_1195.

Further reactions:
D-Glucose 1-phosphate => ADP-glucose. ATP + D-Glucose 1-phosphate <=> Diphosphate + ADP-glucose (R00948, EC 2.7.7.27). Catalysed by glucose-1-phosphate adenylyltransferase: Corgl_1071, Corgl_1072.
alpha-D-Glucose 6-phosphate <=> D-Fructose 6-phosphate (R13199, EC 5.3.1.9). Catalysed by glucose-6-phosphate isomerase: Corgl_0700.
UDP-L-arabinose <=> UDP-L-arabinofuranose (R09009, EC 5.4.99.9). Catalysed by UDP-galactopyranose mutase: Corgl_0743.
D-Fructose => D-Fructose 6-phosphate. ATP + D-Fructose <=> ADP + D-Fructose 6-phosphate (R00760, EC 2.7.1.4). Catalysed by fructokinase: Corgl_1567.

Modules complete in this genome:
UDP-Glc biosynthesis, Glc => UDP-Glc (M00549)
UDP-Gal biosynthesis, Gal => UDP-Gal (M00554)
dTDP-L-Rha biosynthesis, Glc-1P => dTDP-L-Rha (M00793)
UDP-GlcNAc biosynthesis, prokaryotes, Fru-6P => UDP-GlcNAc (M00909)
UDP-MurNAc biosynthesis, Fru-6P => UDP-MurNAc (M00995)
UDP-Galf biosynthesis, UDP-Glc => UDP-Galf (M01004)
